One subsystem of blankName (saracardoso/Metabolic_Models), a genome-scale metabolic model of Homo sapiens: 53 reactions and 40 genes.

- H+ + phenylalanine => CO2 + phenethylamine in the cytosol. MAR04681 (EC 4.1.1.28), encoded by DDC. Closed in the default model.
- H2O + O2 + phenethylamine => H+ + H2O2 + NH3 + phenylacetaldehyde in the cytosol. MAR04682 (EC 1.4.3.4, 1.4.3.21), encoded by AOC1 or MAOB or AOC3 or AOC2 or MAOA. Closed in the default model.
- H2O + NAD+ + phenylacetaldehyde => 2 H+ + NADH + phenylacetate in the cytosol. MAR04683 (EC 1.2.1.5, 1.2.1.39), encoded by ALDH3B1 or ALDH3A1 or ALDH3B2 or ALDH1A3. PMID 15230339. Closed in the default model.
- 2 H+ + NADPH + phenylacetate => H2O + NADP+ + phenylacetaldehyde in the cytosol. MAR04686 (EC 1.2.1.5), encoded by ALDH3B1 or ALDH3A1 or ALDH3B2 or ALDH1A3. PMID 17379813, 18621017. Closed in the default model.
- H+ + NADPH + O2 + phenethylamine => H2O + NADP+ + tyramine in the cytosol. Formation of Tyraminium, no gene assigned. PMID 23683503. Closed in the default model.
- PAPS + tyramine => H+ + PAP + tyramine-O-sulfate in the cytosol. MAR08535 (EC 2.8.2.1), encoded by SULT1A1 or SULT1A2 or SULT1A4 or SULT1A3. Closed in the default model.
- H+ + NADPH + O2 + tyramine => dopamine + H2O + NADP+ in the cytosol. Formation of Dopamine, no gene assigned. PMID 23683503. Closed in the default model.
- dopamine + PAPS => dopamine-3-O-sulfate + H+ + PAP in the cytosol. MAR07689 (EC 2.8.2.1), encoded by SULT1A1 or SULT1A2 or SULT1A4 or SULT1A3.
- dopamine + PAPS => H+ + PAP + Dopamine 4-O-Sulphate in the cytosol. Dopamine 4-O-Sulfotransferase (EC 2.8.2.1), encoded by SULT1A1 or SULT1A3. PMID 23683503.
- dopamine + UDP-glucuronate => H+ + UDP + Dopamine-4-O-Glucuronide in the cytosol. Dopamine 4-O-Glucuronidation (EC 2.4.1.17), encoded by (CHPF and CHSY1) or CSGALNACT1 or CSGALNACT2 or CHSY3. PMID 19116261.
- dopamine + UDP-glucuronate => H+ + UDP + Dopamine-3-O-Glucuronide in the cytosol. Dopamine 3-O-Glucuronidation (EC 2.4.1.17), encoded by (CHPF and CHSY1) or CSGALNACT1 or CSGALNACT2 or CHSY3. PMID 23683503.
- 2 dopamine + O2 => 2 dopamine-O-quinone + 2 H2O in the cytosol. Tyrosinase: Dopamine Oxidation (EC 1.14.18.1), encoded by TYR. PMID 10563835.
- cysteine + dopamine-O-quinone => 5-S-Cysteinyldopamine in the cytosol. Dopamine-O-Quinone Cysteine Addition, no gene assigned. PMID 9952424. Closed in the default model.
- homogentisate + NADPH + O2 => CO2 + gentisate aldehyde + H2O + NADP+ in the cytosol. MAR04702 (EC 4.1.1.-), no gene assigned.
- gentisate aldehyde + H2O + NAD+ => 2,5-dihydroxybenzoate + 2 H+ + NADH in the cytosol. MAR04703 (EC 1.2.1.29), encoded by AOX1. PMID 11569919, 16143537.
- gentisate aldehyde + H2O + O2 => 2,5-dihydroxybenzoate + H+ + H2O2 in the cytosol. MAR04704 (EC 1.2.3.1), encoded by AOX1. PMID 11569919, 16143537. Closed in the default model.
- H+ + NADPH + O2 => H2O2 + NADP+ in the cytosol. MAR07701 (EC 1.11.1.-, 1.6.3.1), encoded by DUOX1 or DUOX2. Closed in the default model.
- noradrenaline + PAPS => H+ + norepinephrine sulfate + PAP in the cytosol. MAR08094, encoded by SULT1A3.
- H2O + methylamine + O2 => formaldehyde + H+ + H2O2 + NH3 in the cytosol. MAR08529 (EC 1.4.3.6, 1.4.3.21, 1.4.3.22), encoded by AOC1 or AOC3 or AOC2. Closed in the default model.
- formaldehyde + GSH <=> hydroxymethylglutathione in the cytosol. MAR03935 (EC 4.4.1.22), encoded by HMGCL.
- formaldehyde + GSH + NAD+ => formylglutathione + H+ + NADH in the cytosol. MAR08530 (EC 1.1.1.1), encoded by ADHFE1 or ADH6 or ADH1A or ADH7 or ADH1B or ADH5 or ADH4 or ADH1C. Closed in the default model.
- PAPS + triiodothyronine => 3,5,3-triiodothyronine-4-sulfate + H+ + PAP in the cytosol. MAR08534 (EC 2.8.2.1), encoded by SULT1A1 or SULT1A2 or SULT1A4 or SULT1A3. Closed in the default model.
- O2 + tetrahydrobiopterin + tyrosine => 4alpha-hydroxytetrahydrobiopterin + L-dopa in the cytosol. MAR08537 (EC 1.14.16.2), encoded by TH. Closed in the default model.
- 2 L-dopa + O2 => 2 H2O + 2 L-dopaquinone in the cytosol. MAR08542 (EC 1.14.18.1), encoded by TYR.
- O2 + 2 tyrosine => 2 L-dopa in the cytosol. MAR08541 (EC 1.14.18.1), encoded by TYR. Closed in the default model.
- H2O + methylamine + O2 => formaldehyde + H2O2 + NH4+ in the cytosol. Methylamine Oxidase (EC 1.4.3.6), encoded by AOC1 or AOC3 or AOC2. PMID 11136547, 14715500, 9131641. Closed in the default model.
- acetyl-CoA + tyrosine => CoA + H+ + N-Acetyl-Tyrosine in the mitochondria. Acetylation of Tyrosine (EC 2.3.1.1), no gene assigned. PMID 7705801, 2507878, 11005799. Closed in the default model.
- fumarylacetoacetate + H+ + NADH => NAD+ + Succinyl-Acetoacetate in the cytosol. Alternative Route for Formation of Succinylacetone, from Fumarylacetoacetate, no gene assigned. PMID 270706, 8790725, 12052898, 16448836, 7246125, 8776026.
- H+ + Succinyl-Acetoacetate => CO2 + Succinylacetone in the cytosol. Alternative Route for Formation of Succinylacetone, from Succinyl-Acetoacetate, no gene assigned. PMID 270706, 8790725, 12052898, 16448836, 7246125, 8776026.
- 4-maleylacetoacetate + H+ + NADH => NAD+ + Succinyl-Acetoacetate in the cytosol. Alternative Route for Formation of Succinylacetone, from Maleylacetoacetate, no gene assigned. PMID 270706, 8790725, 12052898, 16448836, 7246125, 8776026. Closed in the default model.
- 3-O-methyldopa + AKG => glutamate + Vanilpyruvic Acid in the cytosol. Formation of Vanilpyruvic Acid from Vanilalanine (EC 2.6.1.2), encoded by GPT2 or GPT. Closed in the default model.
- H+ + NADH + Vanilpyruvic Acid => NAD+ + Vanil-Lactate in the cytosol. Formation of Vanil-Lactate, no gene assigned. Closed in the default model.
- acetyl-CoA + 3-O-methyldopa => CoA + H+ + N-Acetylvanilalanine in the mitochondria. Acetylation of 3-Methoxy-Tyrosine, no gene assigned. Closed in the default model.
- 3,4-dihydroxyphenylacetaldehyde + H+ + NADPH => NADP+ + 3,4-Dihydroxyphenylethanol in the cytosol. 3, 4-Dihydroxyphenylethanol:NADP+ Reductase (EC 1.1.1.2), encoded by AKR1A1. PMID 10797558.
- H2O + 5-S-glutathionyl-L-dopa => glutamate + 5-S-Cysteinylglycine Dopa in the extracellular. Gamma-Glutamyltransferase (EC 2.3.2.2), encoded by GGT5. PMID 9195564. Closed in the default model.
- H2O + 5-S-Cysteinylglycine Dopa => glycine + 5-S-cysteinyldopa in the extracellular. Cysteinylglycine Dipeptidase, no gene assigned. PMID 9195564. Closed in the default model.
- H2O + NAD+ + phenylacetaldehyde => 2 H+ + NADH + phenylacetate in the mitochondria. MAR04685 (EC 1.2.1.5, 1.2.1.39), encoded by ALDH3B1 or ALDH3A1 or ALDH3B2 or ALDH1A3. PMID 15230339. Closed in the default model.
- 2 H+ + NADPH + phenylacetate => H2O + NADP+ + phenylacetaldehyde in the mitochondria. MAR04687 (EC 1.2.1.5), encoded by ALDH3B1 or ALDH3A1 or ALDH3B2 or ALDH1A3. PMID 17379813, 18621017. Closed in the default model.
- 2 H+ + H2O2 + 2 iodide => 2 H2O + iodine in the cytosol. MAR06988 (EC 1.11.1.8), encoded by TPO.
- 3-iodo-L-tyrosine + iodine => 3,5-diiodo-L-tyrosine + H+ + iodide in the cytosol. MAR08543 (EC 1.11.1.8), encoded by TPO.
- iodine + tyrosine => 3-iodo-L-tyrosine + H+ + iodide in the cytosol. MAR08544 (EC 1.11.1.8), encoded by TPO.
- 2 2-carboxy-2,3-dihydro-5,6-dihydroxyindole + O2 => 2 H2O + 2 L-dopachrome in the cytosol. MAR08533 (EC 1.14.18.1), encoded by TYR. Closed in the default model.
- H+ + L-dopachrome => CO2 + 5,6-dihydroxyindole in the cytosol. MAR09733, no gene assigned. Closed in the default model.
- O2 + 2 5,6-dihydroxyindole => 2 H2O + 2 indole-5,6-quinone in the cytosol. MAR09734 (EC 1.14.18.1), encoded by TYR. Closed in the default model.
- 5,6-dihydroxyindole-2-carboxylate + O2 + indole-5,6-quinone => H2O + eumelanin in the cytosol. MAR08540, no gene assigned. Closed in the default model.
- H+ + L-dopachrome + NADH => 2-carboxy-2,3-dihydro-5,6-dihydroxyindole + NAD+ in the cytosol. RE3198C, no gene assigned. PMID 11744399. Closed in the default model.
- H+ + L-dopachrome => CO2 + dopaminochrome in the cytosol. L-Dopachrome Decarboxylation, no gene assigned. PMID 23683503. Closed in the default model.
- 2,3-Dihydro-1H-Indole-5,6-Dione <=> dopaminochrome in the cytosol. 2, 3-Dihydro-1H-Indole-5, 6-Dione Tautomerization, no gene assigned.
- 2 dopaminochrome + O2 => 2 H2O + 2 indole-5,6-quinone in the cytosol. Tyrosinase: 5, 6-Dihydroxyindole Oxygen Oxidoreductase (EC 1.14.18.1), encoded by TYR. PMID 24548101. Closed in the default model.
- leukoaminochrome + O2 => H2O2 + 2,3-Dihydro-1H-Indole-5,6-Dione in the cytosol. Leukoaminochrome Autoxidation, no gene assigned. PMID 22966478.
- H+ + NADPH + 2,3-Dihydro-1H-Indole-5,6-Dione => leukoaminochrome + NADP+ in the cytosol. Dt-Diaphorase: NADP Quinone Oxireductase, encoded by NQO1. PMID 22966478.
- H+ + NADH + 2,3-Dihydro-1H-Indole-5,6-Dione => leukoaminochrome + NAD+ in the cytosol. Dt-Diaphorase: NAD Quinone Oxireductase, encoded by NQO1. PMID 22966478.
- GSH + 2,3-Dihydro-1H-Indole-5,6-Dione => 4-S-Glutathionyl-5,6-Dihydroxyindoline in the cytosol. 2, 3-Dihydro-1H-Indole-5, 6-Dione Glutathione Conjugation (EC 2.5.1.18), encoded by GSTM2. PMID 24548101. Closed in the default model.

Genes: HMGCL, DDC, AOC1, MAOB, AOC3, AOC2, MAOA, ALDH3B1, ALDH3A1, ALDH3B2, ALDH1A3, AOX1, TPO, SULT1A1, SULT1A2, SULT1A4, SULT1A3, DUOX1, DUOX2, ADHFE1, ADH6, ADH1A, ADH7, ADH1B, ADH5, ADH4, ADH1C, TYR, TH, GPT2, GPT, CHPF, CHSY1, CSGALNACT1, CSGALNACT2, CHSY3, AKR1A1, GGT5, NQO1, GSTM2

Subsystem: Tyrosine metabolism